Pathway: Metabolic pathways - Allostella humosa (part 4 of 8)
KEGG pathway shum01100
Organism: Allostella humosa (Prokaryotes > Bacteria > Alphaproteobacteria > Allostella)
Derived from the reference map by orthology, which does not show that the pathway is active here.

Ethylmalonyl pathway (module M00373, partly present):
4. Crotonoyl-CoA <=> (2S)-Ethylmalonyl-CoA. Reaction R09291. No gene is listed for this step.
5. (2S)-Ethylmalonyl-CoA <=> (2R)-Ethylmalonyl-CoA (R09979, EC 5.1.99.1). Catalysed by methylmalonyl-CoA/ethylmalonyl-CoA epimerase: STHU_26900.
6. (2R)-Ethylmalonyl-CoA <=> (2S)-Methylsuccinyl-CoA. Reaction R09292. No gene is listed for this step.
7. (2S)-Methylsuccinyl-CoA <=> 2-Methylfumaryl-CoA. (2S)-Methylsuccinyl-CoA + Electron-transferring flavoprotein <=> 2-Methylfumaryl-CoA + Reduced electron-transferring flavoprotein (R09293, EC 1.3.8.12). Catalysed by (2S)-methylsuccinyl-CoA dehydrogenase: STHU_50800.
8. 2-Methylfumaryl-CoA <=> L-erythro-3-Methylmalyl-CoA. Reaction R05076. No gene is listed for this step.
9. L-erythro-3-Methylmalyl-CoA <=> Propanoyl-CoA + Glyoxylate. Reaction R00934. No gene is listed for this step.
10. Glyoxylate <=> L-Malyl-CoA. Reaction R00473. No gene is listed for this step.
11. L-Malyl-CoA <=> (S)-Malate. Reaction R10612. No gene is listed for this step.
12. From the product of step 9: Propanoyl-CoA <=> (S)-Methylmalonyl-CoA. Reaction R01859 (pccA, STHU_08760), as in step 1 of module M00741.
13. (S)-Methylmalonyl-CoA <=> (R)-Methylmalonyl-CoA. Reaction R02765 (STHU_26900), as in step 2 of module M00741.
14. (R)-Methylmalonyl-CoA <=> Succinyl-CoA. Reaction R00833 (STHU_42010), as in step 3 of module M00741.

Heme biosynthesis, plants and bacteria, glutamate => heme (module M00121, partly present):
1. L-Glutamate <=> L-Glutamyl-tRNA(Glu). tRNA(Glu) + L-Glutamate + ATP <=> L-Glutamyl-tRNA(Glu) + Diphosphate + AMP (R05578, EC 6.1.1.17). Catalysed by glutamyl-tRNA synthetase: gltX1 (STHU_17590), gltX2 (STHU_26560).
2. L-Glutamyl-tRNA(Glu) <=> (S)-4-Amino-5-oxopentanoate. L-Glutamyl-tRNA(Glu) + NADPH + H+ <=> (S)-4-Amino-5-oxopentanoate + tRNA(Glu) + NADP+ (R04109, EC 1.2.1.70). Catalysed by glutamyl-tRNA reductase: hemA (STHU_13440).
3. (S)-4-Amino-5-oxopentanoate <=> 5-Aminolevulinate. 5-Aminolevulinate <=> (S)-4-Amino-5-oxopentanoate (R02272, EC 5.4.3.8). Catalysed by glutamate-1-semialdehyde 2,1-aminomutase: STHU_01950, atrB_1 (STHU_04850), hemL (STHU_13270), STHU_22360, STHU_33560, STHU_39080, atrB_2 (STHU_47300).
4. 5-Aminolevulinate <=> Porphobilinogen. 2 5-Aminolevulinate <=> Porphobilinogen + 2 H2O (R00036, EC 4.2.1.24). Catalysed by porphobilinogen synthase: STHU_24270.
5. Porphobilinogen <=> Hydroxymethylbilane. 4 Porphobilinogen + H2O <=> Hydroxymethylbilane + 4 Ammonia (R00084, EC 2.5.1.61). Catalysed by hydroxymethylbilane synthase: hemC (STHU_52340).
6. Hydroxymethylbilane <=> Uroporphyrinogen III. Reaction R03165. No gene is listed for this step.
7. Uroporphyrinogen III <=> Coproporphyrinogen III. Uroporphyrinogen III <=> Coproporphyrinogen III + 4 CO2 (R03197, EC 4.1.1.37). Catalysed by uroporphyrinogen decarboxylase: hemE (STHU_53250).
8. Coproporphyrinogen III <=> Protoporphyrinogen IX. Coproporphyrinogen III + Oxygen <=> Protoporphyrinogen IX + 2 CO2 + 2 H2O (R03220, EC 1.3.3.3). Catalysed by coproporphyrinogen III oxidase: hemF (STHU_05710).
9. Protoporphyrinogen IX <=> Protoporphyrin. Reaction R03222 or R09489 or R12605. No gene is listed for this step.
10. Protoporphyrin <=> Heme. Protoporphyrin + Fe2+ <=> Heme + 2 H+ (R00310, EC 4.98.1.1). Catalysed by protoporphyrin/coproporphyrin ferrochelatase: hemH (STHU_53260).

C5 isoprenoid biosynthesis, non-mevalonate pathway (module M00096, partly present):
1. D-Glyceraldehyde 3-phosphate + Pyruvate <=> 1-Deoxy-D-xylulose 5-phosphate. Pyruvate + D-Glyceraldehyde 3-phosphate <=> 1-Deoxy-D-xylulose 5-phosphate + CO2 (R05636, EC 2.2.1.7). Catalysed by 1-deoxy-D-xylulose-5-phosphate synthase: dxs (STHU_04320).
2. 1-Deoxy-D-xylulose 5-phosphate <=> 2-C-Methyl-D-erythritol 4-phosphate. 2-C-Methyl-D-erythritol 4-phosphate + NADP+ <=> 1-Deoxy-D-xylulose 5-phosphate + NADPH + H+ (R05688, EC 1.1.1.267). Catalysed by 1-deoxy-D-xylulose-5-phosphate reductoisomerase: dxr (STHU_26710).
3. 2-C-Methyl-D-erythritol 4-phosphate <=> 4-(Cytidine 5'-diphospho)-2-C-methyl-D-erythritol. 2-C-Methyl-D-erythritol 4-phosphate + CTP <=> 4-(Cytidine 5'-diphospho)-2-C-methyl-D-erythritol + Diphosphate (R05633, EC 2.7.7.60). Catalysed by 2-C-methyl-D-erythritol 4-phosphate cytidylyltransferase: ispD (STHU_41050); 2-C-methyl-D-erythritol 4-phosphate cytidylyltransferase / 2-C-methyl-D-erythritol 2,4-cyclodiphosphate synthase: ispDF (STHU_25830).
4. 4-(Cytidine 5'-diphospho)-2-C-methyl-D-erythritol <=> 2-Phospho-4-(cytidine 5'-diphospho)-2-C-methyl-D-erythritol. 4-(Cytidine 5'-diphospho)-2-C-methyl-D-erythritol + ATP <=> 2-Phospho-4-(cytidine 5'-diphospho)-2-C-methyl-D-erythritol + ADP (R05634, EC 2.7.1.148). Catalysed by 4-diphosphocytidyl-2-C-methyl-D-erythritol kinase: ispE (STHU_42830).
5. 2-Phospho-4-(cytidine 5'-diphospho)-2-C-methyl-D-erythritol <=> 2-C-Methyl-D-erythritol 2,4-cyclodiphosphate. 2-Phospho-4-(cytidine 5'-diphospho)-2-C-methyl-D-erythritol <=> 2-C-Methyl-D-erythritol 2,4-cyclodiphosphate + CMP (R05637, EC 4.6.1.12). Catalysed by 2-C-methyl-D-erythritol 4-phosphate cytidylyltransferase / 2-C-methyl-D-erythritol 2,4-cyclodiphosphate synthase: ispDF.
6. 2-C-Methyl-D-erythritol 2,4-cyclodiphosphate <=> 1-Hydroxy-2-methyl-2-butenyl 4-diphosphate. 2-C-Methyl-D-erythritol 2,4-cyclodiphosphate + 2 Reduced ferredoxin <=> 1-Hydroxy-2-methyl-2-butenyl 4-diphosphate + H2O + 2 Oxidized ferredoxin (R08689, EC 1.17.7.1). Catalysed by (E)-4-hydroxy-3-methylbut-2-enyl-diphosphate synthase: ispG (STHU_13420). Alternatively: 1-Hydroxy-2-methyl-2-butenyl 4-diphosphate + H2O + Oxidized flavodoxin <=> 2-C-Methyl-D-erythritol 2,4-cyclodiphosphate + Reduced flavodoxin (R10859, EC 1.17.7.3). Catalysed by (E)-4-hydroxy-3-methylbut-2-enyl-diphosphate synthase: ispG.
7. 1-Hydroxy-2-methyl-2-butenyl 4-diphosphate <=> Isopentenyl diphosphate. 1-Hydroxy-2-methyl-2-butenyl 4-diphosphate + 2 Reduced ferredoxin + 2 H+ <=> Isopentenyl diphosphate + 2 Oxidized ferredoxin + H2O (R05884, EC 1.17.7.4). Catalysed by 4-hydroxy-3-methylbut-2-en-1-yl diphosphate reductase: ispH (STHU_03880).
8. Isopentenyl diphosphate <=> Dimethylallyl diphosphate. Reaction R01123. No gene is listed for this step.

Pimeloyl-ACP biosynthesis, BioC-BioH pathway, malonyl-ACP => pimeloyl-ACP (module M00572, partly present):
1. Malonyl-[acyl-carrier protein] <=> Malonyl-[acp] methyl ester. Reaction R09543. No gene is listed for this step.
2. Malonyl-[acp] methyl ester <=> 3-Ketoglutaryl-[acp] methyl ester. Malonyl-[acp] methyl ester + Malonyl-[acyl-carrier protein] <=> 3-Ketoglutaryl-[acp] methyl ester + CO2 + Acyl-carrier protein (R10115, EC 2.3.1.179). Catalysed by 3-oxoacyl-[acyl-carrier-protein] synthase II: fabF, STHU_05400, STHU_23330.
3. 3-Ketoglutaryl-[acp] methyl ester <=> 3-Hydroxyglutaryl-[acp] methyl ester. 3-Ketoglutaryl-[acp] methyl ester + NADPH + H+ <=> 3-Hydroxyglutaryl-[acp] methyl ester + NADP+ (R10116, EC 1.1.1.100). Catalysed by 3-oxoacyl-[acyl-carrier protein] reductase: STHU_01580, fabG_1, STHU_07090, STHU_11890, STHU_13940, STHU_16040, STHU_16200, STHU_19200, fabG_2, STHU_36030, fabG_4, fabG_5, STHU_46180, STHU_46190, STHU_50590, STHU_51030.
4. 3-Hydroxyglutaryl-[acp] methyl ester <=> Enoylglutaryl-[acp] methyl ester. 3-Hydroxyglutaryl-[acp] methyl ester <=> Enoylglutaryl-[acp] methyl ester + H2O (R10117, EC 4.2.1.59). Catalysed by 3-hydroxyacyl-[acyl-carrier-protein] dehydratase: STHU_05380, fabZ.
5. Enoylglutaryl-[acp] methyl ester <=> Glutaryl-[acp] methyl ester. Enoylglutaryl-[acp] methyl ester + NADPH + H+ <=> Glutaryl-[acp] methyl ester + NADP+ (R10118, EC 1.3.1.10). Catalysed by enoyl-[acyl-carrier protein] reductase I: fabI-2.
6. Glutaryl-[acp] methyl ester <=> 3-Ketopimeloyl-[acp] methyl ester. Glutaryl-[acp] methyl ester + Malonyl-[acyl-carrier protein] <=> 3-Ketopimeloyl-[acp] methyl ester + CO2 + Acyl-carrier protein (R10119, EC 2.3.1.179). Catalysed by 3-oxoacyl-[acyl-carrier-protein] synthase II: fabF, STHU_05400, STHU_23330.
7. 3-Ketopimeloyl-[acp] methyl ester <=> 3-Hydroxypimeloyl-[acp] methyl ester. 3-Ketopimeloyl-[acp] methyl ester + NADPH + H+ <=> 3-Hydroxypimeloyl-[acp] methyl ester + NADP+ (R10120, EC 1.1.1.100). Catalysed by 3-oxoacyl-[acyl-carrier protein] reductase: STHU_01580, fabG_1, STHU_07090, STHU_11890, STHU_13940, STHU_16040, STHU_16200, STHU_19200, fabG_2, STHU_36030, fabG_4, fabG_5, STHU_46180, STHU_46190, STHU_50590, STHU_51030.
8. 3-Hydroxypimeloyl-[acp] methyl ester <=> Enoylpimeloyl-[acp] methyl ester. 3-Hydroxypimeloyl-[acp] methyl ester <=> Enoylpimeloyl-[acp] methyl ester + H2O (R10121, EC 4.2.1.59). Catalysed by 3-hydroxyacyl-[acyl-carrier-protein] dehydratase: STHU_05380, fabZ.
9. Enoylpimeloyl-[acp] methyl ester <=> Pimeloyl-[acyl-carrier protein] methyl ester. Enoylpimeloyl-[acp] methyl ester + NADPH + H+ <=> Pimeloyl-[acyl-carrier protein] methyl ester + NADP+ (R10122, EC 1.3.1.10). Catalysed by enoyl-[acyl-carrier protein] reductase I: fabI-2.
10. Pimeloyl-[acyl-carrier protein] methyl ester <=> Pimeloyl-[acyl-carrier protein]. Reaction R09725. No gene is listed for this step.

Formaldehyde assimilation, serine pathway (module M00346, partly present):
1. Glycine <=> L-Serine. Reaction R00945 (glyA), as in step 1 of module M00140.
2. L-Serine <=> Hydroxypyruvate. L-Serine + Glyoxylate <=> Hydroxypyruvate + Glycine (R00588, EC 2.6.1.45). Catalysed by alanine-glyoxylate transaminase / serine-glyoxylate transaminase / serine-pyruvate transaminase: STHU_31450, STHU_38780.
3. Hydroxypyruvate <=> D-Glycerate. D-Glycerate + NAD+ <=> Hydroxypyruvate + NADH + H+ (R01388, EC 1.1.1.26, 1.1.1.81). Catalysed by glyoxylate reductase: STHU_44720; glyoxylate/hydroxypyruvate reductase: STHU_46170, STHU_51080.
4. D-Glycerate <=> 2-Phospho-D-glycerate. D-Glycerate + ATP <=> 2-Phospho-D-glycerate + ADP (R08572, EC 2.7.1.165). Catalysed by glycerate 2-kinase: STHU_26530; glycerate 2-kinase: STHU_07590.
5. 2-Phospho-D-glycerate <=> Phosphoenolpyruvate. Reaction R00658 (eno_1, eno_2), as in step 9 of module M00001.
6. Phosphoenolpyruvate <=> Oxaloacetate. Orthophosphate + Oxaloacetate <=> H2O + Phosphoenolpyruvate + CO2 (R00345, EC 4.1.1.31). Catalysed by phosphoenolpyruvate carboxylase: STHU_18460.
7. Oxaloacetate <=> (S)-Malate. Reaction R00342 (mdh), as in step 10 of module M00009.
8. (S)-Malate <=> L-Malyl-CoA. Reaction R01256. No gene is listed for this step.
9. L-Malyl-CoA <=> Glyoxylate. Reaction R00473. No gene is listed for this step.
10. Glyoxylate <=> Glycine. Reaction R00588 (STHU_31450, STHU_38780), as in step 2 of module M00346.

Ubiquinone biosynthesis, prokaryotes, chorismate (+ polyprenyl-PP) => ubiquinol (module M00117, partly present):
1. Chorismate <=> 4-Hydroxybenzoate. Reaction R01302. No gene is listed for this step.
2. 4-Hydroxybenzoate + all-trans-Polyprenyl diphosphate <=> 4-Hydroxy-3-polyprenylbenzoate. all-trans-Polyprenyl diphosphate + 4-Hydroxybenzoate <=> 4-Hydroxy-3-polyprenylbenzoate + Diphosphate (R05000, EC 2.5.1.39). Catalysed by 4-hydroxybenzoate polyprenyltransferase: ubiA (STHU_51850).
3. 4-Hydroxy-3-polyprenylbenzoate <=> 2-Polyprenylphenol. 2-Polyprenylphenol + CO2 <=> 4-Hydroxy-3-polyprenylbenzoate (R04985, EC 4.1.1.98). Catalysed by 4-hydroxy-3-polyprenylbenzoate decarboxylase: STHU_51560; flavin prenyltransferase: ubiX (STHU_11550).
4. 2-Polyprenylphenol <=> 2-Polyprenyl-6-hydroxyphenol. Reaction R08768. No gene is listed for this step.
5. 2-Polyprenyl-6-hydroxyphenol <=> 2-Polyprenyl-6-methoxyphenol. 2-Polyprenyl-6-hydroxyphenol + S-Adenosyl-L-methionine <=> 2-Polyprenyl-6-methoxyphenol + S-Adenosyl-L-homocysteine (R08769, EC 2.1.1.222). Catalysed by 2-polyprenyl-6-hydroxyphenyl methylase / 3-demethylubiquinone-9 3-methyltransferase: ubiG (STHU_13370).
6. 2-Polyprenyl-6-methoxyphenol <=> 2-Methoxy-6-all-trans-polyprenyl-1,4-benzoquinol. 2-Polyprenyl-6-methoxyphenol + Oxygen <=> 2-Methoxy-6-all-trans-polyprenyl-1,4-benzoquinol + H2O (R12658, EC 1.14.13.-). Catalysed by 2-octaprenyl-6-methoxyphenol hydroxylase: STHU_54570.
7. 2-Methoxy-6-all-trans-polyprenyl-1,4-benzoquinol <=> 5-Methoxy-2-methyl-3-(all-trans-polyprenyl)benzene-1,4-diol. S-Adenosyl-L-methionine + 2-Methoxy-6-all-trans-polyprenyl-1,4-benzoquinol <=> S-Adenosyl-L-homocysteine + 5-Methoxy-2-methyl-3-(all-trans-polyprenyl)benzene-1,4-diol (R09737, EC 2.1.1.201). Catalysed by demethylmenaquinone methyltransferase / 2-methoxy-6-polyprenyl-1,4-benzoquinol methylase: ubiE (STHU_55520).
8. 5-Methoxy-2-methyl-3-(all-trans-polyprenyl)benzene-1,4-diol <=> 3-Demethylubiquinol. 5-Methoxy-2-methyl-3-(all-trans-polyprenyl)benzene-1,4-diol + Reduced acceptor + Oxygen <=> 3-Demethylubiquinol + Acceptor + H2O (R12067, EC 1.14.99.60). Catalysed by 3-demethoxyubiquinol 3-hydroxylase: coq7 (STHU_46020).
9. 3-Demethylubiquinol <=> Ubiquinol. S-Adenosyl-L-methionine + 3-Demethylubiquinol <=> S-Adenosyl-L-homocysteine + Ubiquinol (R12657, EC 2.1.1.64). Catalysed by 2-polyprenyl-6-hydroxyphenyl methylase / 3-demethylubiquinone-9 3-methyltransferase: ubiG.

Siroheme biosynthesis, glutamyl-tRNA => siroheme (module M00846, partly present):
1. L-Glutamyl-tRNA(Glu) <=> (S)-4-Amino-5-oxopentanoate. Reaction R04109 (hemA), as in step 2 of module M00121.
2. (S)-4-Amino-5-oxopentanoate <=> 5-Aminolevulinate. Reaction R02272 (STHU_01950, atrB_1, hemL, STHU_22360, STHU_33560, STHU_39080, atrB_2), as in step 3 of module M00121.
3. 5-Aminolevulinate <=> Porphobilinogen. Reaction R00036 (STHU_24270), as in step 4 of module M00121.
4. Porphobilinogen <=> Hydroxymethylbilane. Reaction R00084 (hemC), as in step 5 of module M00121.
5. Hydroxymethylbilane <=> Uroporphyrinogen III. Reaction R03165. No gene is listed for this step.
6. Uroporphyrinogen III <=> Precorrin 2. 2 S-Adenosyl-L-methionine + Uroporphyrinogen III <=> 2 S-Adenosyl-L-homocysteine + Precorrin 2 (R03194, EC 2.1.1.107). Catalysed by uroporphyrin-III C-methyltransferase / precorrin-2 dehydrogenase / sirohydrochlorin ferrochelatase: STHU_32800.
7. Precorrin 2 <=> Sirohydrochlorin. Precorrin 2 + NAD+ <=> Sirohydrochlorin + NADH + H+ (R03947, EC 1.3.1.76). Catalysed by uroporphyrin-III C-methyltransferase / precorrin-2 dehydrogenase / sirohydrochlorin ferrochelatase: STHU_32800.
8. Sirohydrochlorin <=> Siroheme. Siroheme + 2 H+ <=> Fe2+ + Sirohydrochlorin (R02864, EC 4.99.1.4). Catalysed by uroporphyrin-III C-methyltransferase / precorrin-2 dehydrogenase / sirohydrochlorin ferrochelatase: STHU_32800.

De novo pyrimidine biosynthesis, glutamine (+ PRPP) => UMP (module M00051, partly present):
1. L-Glutamine <=> Carbamoyl phosphate. 2 ATP + L-Glutamine + HCO3- + H2O <=> 2 ADP + Orthophosphate + L-Glutamate + Carbamoyl phosphate (R00575, EC 6.3.5.5). Catalysed by carbamoyl-phosphate synthase large subunit: STHU_41620; carbamoyl-phosphate synthase small subunit: carA (STHU_41610).
2. Carbamoyl phosphate <=> N-Carbamoyl-L-aspartate. Carbamoyl phosphate + L-Aspartate <=> Orthophosphate + N-Carbamoyl-L-aspartate (R01397, EC 2.1.3.2). Catalysed by aspartate carbamoyltransferase catalytic subunit: pyrB (STHU_31610).
3. N-Carbamoyl-L-aspartate <=> (S)-Dihydroorotate. (S)-Dihydroorotate + H2O <=> N-Carbamoyl-L-aspartate (R01993, EC 3.5.2.3). Catalysed by dihydroorotase: pyrC_1 (STHU_16940), STHU_19020, pyrC_2 (STHU_31620).
4. (S)-Dihydroorotate <=> Orotate. (S)-Dihydroorotate + Quinone <=> Orotate + Hydroquinone (R01868, EC 1.3.5.2). Catalysed by dihydroorotate dehydrogenase: pyrD (STHU_06890).
5. Orotate + 5-Phospho-alpha-D-ribose 1-diphosphate <=> Orotidine 5'-phosphate. Orotidine 5'-phosphate + Diphosphate <=> Orotate + 5-Phospho-alpha-D-ribose 1-diphosphate (R01870, EC 2.4.2.10). Catalysed by orotate phosphoribosyltransferase: pyrE (STHU_04630).
6. Orotidine 5'-phosphate <=> UMP. Orotidine 5'-phosphate <=> UMP + CO2 (R00965, EC 4.1.1.23). Catalysed by orotidine-5'-phosphate decarboxylase: pyrF (STHU_53690).

Phenylacetate degradation, phenylaxetate => acetyl-CoA/succinyl-CoA (module M00878, partly present):
1. Phenylacetic acid <=> Phenylacetyl-CoA. ATP + Phenylacetic acid + CoA <=> AMP + Diphosphate + Phenylacetyl-CoA (R02539, EC 6.2.1.30). Catalysed by phenylacetate-CoA ligase: STHU_36200, STHU_54870.
2. Phenylacetyl-CoA <=> 2-(1,2-Epoxy-1,2-dihydrophenyl)acetyl-CoA. Reaction R09838. No gene is listed for this step.
3. 2-(1,2-Epoxy-1,2-dihydrophenyl)acetyl-CoA <=> 2-Oxepin-2(3H)-ylideneacetyl-CoA (R09837, EC 5.3.3.18). Catalysed by 2-(1,2-epoxy-1,2-dihydrophenyl)acetyl-CoA isomerase: STHU_16670.
4. 2-Oxepin-2(3H)-ylideneacetyl-CoA <=> 3-Oxo-5,6-dehydrosuberyl-CoA semialdehyde. Reaction R09836. No gene is listed for this step.
5. 3-Oxo-5,6-dehydrosuberyl-CoA semialdehyde <=> 3-Oxo-5,6-dehydrosuberyl-CoA. Reaction R09820. No gene is listed for this step.
6. 3-Oxo-5,6-dehydrosuberyl-CoA <=> 5-Carboxy-2-pentenoyl-CoA. 3-Oxo-5,6-dehydrosuberyl-CoA + CoA <=> 5-Carboxy-2-pentenoyl-CoA + Acetyl-CoA (R09839, EC 2.3.1.223). Catalysed by 2-(1,2-epoxy-1,2-dihydrophenyl)acetyl-CoA isomerase: STHU_16670.
7. 5-Carboxy-2-pentenoyl-CoA <=> (3S)-3-Hydroxyadipyl-CoA. 5-Carboxy-2-pentenoyl-CoA + H2O <=> (3S)-3-Hydroxyadipyl-CoA (R06942, EC 4.2.1.17). Catalysed by enoyl-CoA hydratase: STHU_55550.
8. (3S)-3-Hydroxyadipyl-CoA <=> 3-Oxoadipyl-CoA. (3S)-3-Hydroxyadipyl-CoA + NAD+ <=> 3-Oxoadipyl-CoA + NADH + H+ (R06941, EC 1.1.1.157). Catalysed by 3-hydroxybutyryl-CoA dehydrogenase: STHU_10930, STHU_39680, STHU_48970, STHU_55290.
9. 3-Oxoadipyl-CoA <=> Succinyl-CoA. Succinyl-CoA + Acetyl-CoA <=> CoA + 3-Oxoadipyl-CoA (R00829, EC 2.3.1.16). Catalysed by acetyl-CoA acyltransferase: STHU_19360.

Methylcitrate cycle (module M00982, partly present):
1. Oxaloacetate + Propanoyl-CoA <=> 2-Methylcitrate. Reaction R00931. No gene is listed for this step.
2. 2-Methylcitrate <=> 2-Methyl-trans-aconitate. Reaction R11263. No gene is listed for this step.
3. 2-Methyl-trans-aconitate <=> (Z)-But-2-ene-1,2,3-tricarboxylate. Reaction R11264. No gene is listed for this step.
Alternative to steps 2-3: 2-Methylcitrate <=> (Z)-But-2-ene-1,2,3-tricarboxylate. 2-Methylcitrate <=> (Z)-But-2-ene-1,2,3-tricarboxylate + H2O (R04424, EC 4.2.1.79). Catalysed by 2-methylcitrate dehydratase: prpD_1 (STHU_29270).
4. (Z)-But-2-ene-1,2,3-tricarboxylate <=> (2S,3R)-3-Hydroxybutane-1,2,3-tricarboxylate. (2S,3R)-3-Hydroxybutane-1,2,3-tricarboxylate <=> (Z)-But-2-ene-1,2,3-tricarboxylate + H2O (R04425, EC 4.2.1.99). Catalysed by aconitate hydratase A / 2-methylisocitrate dehydratase: STHU_00460.
5. (2S,3R)-3-Hydroxybutane-1,2,3-tricarboxylate <=> Succinate. (2S,3R)-3-Hydroxybutane-1,2,3-tricarboxylate <=> Pyruvate + Succinate (R00409, EC 4.1.3.30). Catalysed by methylisocitrate lyase: prpB (STHU_37720).
6. Succinate <=> Fumarate. Reaction R02164 (STHU_50240, STHU_50250, STHU_50220, STHU_50230), as in step 8 of module M00009.
7. Fumarate <=> (S)-Malate. Reaction R01082 (STHU_54760, fumC), as in step 9 of module M00009.
8. (S)-Malate <=> Oxaloacetate. Reaction R00342 (mdh), as in step 10 of module M00009.

Pyridoxal phosphate biosynthesis, erythrose-4P => pyridoxal-P (module M00124, partly present):
1. D-Erythrose 4-phosphate <=> 4-Phospho-D-erythronate. Reaction R01825. No gene is listed for this step.
2. 4-Phospho-D-erythronate <=> 2-Oxo-3-hydroxy-4-phosphobutanoate. Reaction R04210. No gene is listed for this step.
3. 2-Oxo-3-hydroxy-4-phosphobutanoate <=> O-Phospho-4-hydroxy-L-threonine. O-Phospho-4-hydroxy-L-threonine + 2-Oxoglutarate <=> 2-Oxo-3-hydroxy-4-phosphobutanoate + L-Glutamate (R05085, EC 2.6.1.52). Catalysed by phosphoserine aminotransferase: STHU_01020.
4. O-Phospho-4-hydroxy-L-threonine <=> 2-Amino-3-oxo-4-phosphonooxybutyrate. O-Phospho-4-hydroxy-L-threonine + NAD+ <=> 2-Amino-3-oxo-4-phosphonooxybutyrate + NADH + H+ (R05681, EC 1.1.1.262). Catalysed by 4-hydroxythreonine-4-phosphate dehydrogenase: pdxA2 (STHU_19050).
5. 2-Amino-3-oxo-4-phosphonooxybutyrate <=> 3-Amino-2-oxopropyl phosphate. 2-Amino-3-oxo-4-phosphonooxybutyrate <=> 3-Amino-2-oxopropyl phosphate + CO2 (R07406, EC 1.1.1.262). Catalysed by 4-hydroxythreonine-4-phosphate dehydrogenase: pdxA2.
6. 3-Amino-2-oxopropyl phosphate <=> Pyridoxine phosphate. 3-Amino-2-oxopropyl phosphate + 1-Deoxy-D-xylulose 5-phosphate <=> Pyridoxine phosphate + Orthophosphate + 2 H2O (R05838, EC 2.6.99.2). Catalysed by pyridoxine 5-phosphate synthase: pdxJ (STHU_49620).
7. Pyridoxine phosphate <=> Pyridoxal phosphate. Pyridoxine phosphate + Oxygen <=> Hydrogen peroxide + Pyridoxal phosphate (R00278, EC 1.4.3.5). Catalysed by pyridoxamine 5'-phosphate oxidase: pdxH (STHU_04180).

Thiamine biosynthesis, prokaryotes, AIR (+ DXP/glycine) => TMP/TPP (module M00895, partly present):
1. Sulfur-carrier protein <=> Adenylyl-[sulfur-carrier protein]. Reaction R07459. No gene is listed for this step.
2. Adenylyl-[sulfur-carrier protein] <=> Thiocarboxy-[sulfur-carrier protein]. Reaction R07461. No gene is listed for this step.
3. New starting compound: Glycine <=> Iminoglycine. Glycine + Oxygen <=> Iminoglycine + Hydrogen peroxide (R07463, EC 1.4.3.19). Catalysed by glycine oxidase: STHU_23060.
4. 1-Deoxy-D-xylulose 5-phosphate + Iminoglycine + Thiocarboxy-[sulfur-carrier protein] <=> 2-[(2R,5Z)-2-Carboxy-4-methylthiazol-5(2H)-ylidene]ethyl phosphate. 1-Deoxy-D-xylulose 5-phosphate + Iminoglycine + Thiocarboxy-[sulfur-carrier protein] <=> 2-[(2R,5Z)-2-Carboxy-4-methylthiazol-5(2H)-ylidene]ethyl phosphate + Sulfur-carrier protein + 2 H2O (R10247, EC 2.8.1.10). Catalysed by thiazole synthase: thiG (STHU_23080).
5. 2-[(2R,5Z)-2-Carboxy-4-methylthiazol-5(2H)-ylidene]ethyl phosphate <=> 2-(2-Carboxy-4-methylthiazol-5-yl)ethyl phosphate. Reaction R09977. No gene is listed for this step.
6. New starting compound: Aminoimidazole ribotide <=> 4-Amino-2-methyl-5-(phosphooxymethyl)pyrimidine. Reaction R03472. No gene is listed for this step.
7. 4-Amino-2-methyl-5-(phosphooxymethyl)pyrimidine <=> 4-Amino-5-hydroxymethyl-2-methylpyrimidine diphosphate. ATP + 4-Amino-2-methyl-5-(phosphooxymethyl)pyrimidine <=> ADP + 4-Amino-5-hydroxymethyl-2-methylpyrimidine diphosphate (R04509, EC 2.7.4.7). Catalysed by hydroxymethylpyrimidine/phosphomethylpyrimidine kinase: STHU_49660.
8. 4-Amino-5-hydroxymethyl-2-methylpyrimidine diphosphate + 2-(2-Carboxy-4-methylthiazol-5-yl)ethyl phosphate <=> Thiamin monophosphate. 4-Amino-5-hydroxymethyl-2-methylpyrimidine diphosphate + 2-(2-Carboxy-4-methylthiazol-5-yl)ethyl phosphate <=> Thiamin monophosphate + Diphosphate + CO2 (R10712, EC 2.5.1.3). Catalysed by thiamine-phosphate pyrophosphorylase: thiE (STHU_49940).
9. Thiamin monophosphate <=> Thiamin diphosphate. ATP + Thiamin monophosphate <=> ADP + Thiamin diphosphate (R00617, EC 2.7.4.16). Catalysed by thiamine-monophosphate kinase: thiL (STHU_24530).

Pyrimidine degradation, uracil => beta-alanine, thymine => 3-aminoisobutanoate (module M00046, partly present):
1. Uracil <=> 5,6-Dihydrouracil. Reaction R00978 or R00977. No gene is listed for this step.
2. 5,6-Dihydrouracil <=> 3-Ureidopropionate. 5,6-Dihydrouracil + H2O <=> 3-Ureidopropionate (R02269, EC 3.5.2.2). Catalysed by dihydropyrimidinase: STHU_24670.
3. 3-Ureidopropionate <=> beta-Alanine. 3-Ureidopropionate + H2O <=> beta-Alanine + CO2 + Ammonia (R00905, EC 3.5.1.6). Catalysed by beta-ureidopropionase / N-carbamoyl-L-amino-acid hydrolase: amaB_1 (STHU_10350), amaB_2 (STHU_11710), STHU_22470, STHU_25370, STHU_48100.
4. New starting compound: Thymine <=> (R)-5,6-Dihydrothymine. Reaction R01415 or R11026. No gene is listed for this step.
5. (R)-5,6-Dihydrothymine <=> (R)-3-Ureidoisobutyrate. (R)-5,6-Dihydrothymine + H2O <=> (R)-3-Ureidoisobutyrate (R03055, EC 3.5.2.2). Catalysed by dihydropyrimidinase: STHU_24670.
6. (R)-3-Ureidoisobutyrate <=> (R)-3-Amino-2-methylpropanoate. (R)-3-Ureidoisobutyrate + H2O <=> (R)-3-Amino-2-methylpropanoate + CO2 + Ammonia (R04666, EC 3.5.1.6). Catalysed by beta-ureidopropionase / N-carbamoyl-L-amino-acid hydrolase: amaB_1, amaB_2, STHU_22470, STHU_25370, STHU_48100.

Histidine degradation, histidine => N-formiminoglutamate => glutamate (module M00045, partly present):
1. L-Histidine <=> Urocanate. L-Histidine <=> Urocanate + Ammonia (R01168, EC 4.3.1.3). Catalysed by histidine ammonia-lyase: hutH (STHU_06470).
2. Urocanate <=> 4-Imidazolone-5-propanoate. 4-Imidazolone-5-propanoate <=> Urocanate + H2O (R02914, EC 4.2.1.49). Catalysed by urocanate hydratase: hutU (STHU_06450).
3. 4-Imidazolone-5-propanoate <=> N-Formimino-L-glutamate. 4-Imidazolone-5-propanoate + H2O <=> N-Formimino-L-glutamate (R02288, EC 3.5.2.7). Catalysed by imidazolonepropionase: hutI (STHU_06480).
4. N-Formimino-L-glutamate <=> N-Formyl-L-glutamate. N-Formimino-L-glutamate + H2O <=> N-Formyl-L-glutamate + Ammonia (R02286, EC 3.5.3.13). Catalysed by formimidoylglutamate deiminase: STHU_06490.
5. N-Formyl-L-glutamate <=> L-Glutamate. Reaction R00525. No gene is listed for this step.

Galactonate degradation, De Ley-Doudoroff pathway, galactonate => glycerate-3P (module M00552, partly present):
1. D-Galactonate <=> 2-Dehydro-3-deoxy-D-galactonate. Reaction R03033. No gene is listed for this step.
2. 2-Dehydro-3-deoxy-D-galactonate <=> 2-Dehydro-3-deoxy-6-phospho-D-galactonate. ATP + 2-Dehydro-3-deoxy-D-galactonate <=> ADP + 2-Dehydro-3-deoxy-6-phospho-D-galactonate (R03387, EC 2.7.1.58). Catalysed by 2-dehydro-3-deoxygalactonokinase: dgoK (STHU_21140).
3. 2-Dehydro-3-deoxy-6-phospho-D-galactonate <=> D-Glyceraldehyde 3-phosphate. 2-Dehydro-3-deoxy-6-phospho-D-galactonate <=> Pyruvate + D-Glyceraldehyde 3-phosphate (R01064, EC 4.1.2.21). Catalysed by 2-dehydro-3-deoxyphosphogalactonate aldolase: STHU_21130.
4. D-Glyceraldehyde 3-phosphate <=> 3-Phospho-D-glyceroyl phosphate. Reaction R01061 (gapA), as in step 6 of module M00001.
5. 3-Phospho-D-glyceroyl phosphate <=> 3-Phospho-D-glycerate. Reaction R01512 (pgk), as in step 7 of module M00001.

Trehalose biosynthesis, D-glucose-1P => trehalose (module M00565, partly present):
1. D-Glucose 1-phosphate <=> ADP-glucose. Reaction R00948. No gene is listed for this step.
2. ADP-glucose <=> Amylose. Reaction R02421. No gene is listed for this step.
3. Amylose <=> Starch (R02110, EC 2.4.1.18). Catalysed by 1,4-alpha-glucan branching enzyme: glgB1 (STHU_20610).
4. Starch <=> Maltodextrin. Starch + n H2O <=> (n+1) Maltodextrin (R11261, EC 3.2.1.68). Catalysed by isoamylase: STHU_20600.
5. Maltodextrin <=> 1-alpha-D-[(1->4)-alpha-D-Glucosyl](n-1)-alpha-D-glucopyranoside (R01824, EC 5.4.99.15). Catalysed by (1->4)-alpha-D-glucan 1-alpha-D-glucosylmutase: glgY (STHU_20570).
6. 1-alpha-D-[(1->4)-alpha-D-Glucosyl](n-1)-alpha-D-glucopyranoside <=> alpha,alpha-Trehalose. 1-alpha-D-[(1->4)-alpha-D-Glucosyl](n-1)-alpha-D-glucopyranoside + H2O <=> alpha,alpha-Trehalose + Maltodextrin (R11256, EC 3.2.1.141). Catalysed by maltooligosyltrehalose trehalohydrolase: STHU_20590.

Betaine degradation, bacteria, betaine => pyruvate (module M00975, partly present):
1. Betaine <=> N,N-Dimethylglycine. Reaction R13016. No gene is listed for this step.
2. N,N-Dimethylglycine <=> Sarcosine. Reaction R01564 or R01565 or R13028. No gene is listed for this step.
3. Sarcosine <=> Glycine. Sarcosine + H2O + Oxygen <=> Glycine + Formaldehyde + Hydrogen peroxide (R00610, EC 1.5.3.1). Catalysed by sarcosine oxidase, subunit alpha: soxA_1 (STHU_28230), soxA_2 (STHU_43230); sarcosine oxidase, subunit beta: soxB_2 (STHU_28250), STHU_43210; sarcosine oxidase, subunit delta: soxD_1 (STHU_28240), soxD_2 (STHU_43220); sarcosine oxidase, subunit gamma: soxG-1 (STHU_28220), STHU_43240. Alternatively: Sarcosine + Tetrahydrofolate + Oxygen <=> Glycine + 5,10-Methylenetetrahydrofolate + Hydrogen peroxide (R12967, EC 1.5.3.24). Catalysed by sarcosine oxidase, subunit alpha: soxA_1, soxA_2; sarcosine oxidase, subunit beta: soxB_2, STHU_43210; sarcosine oxidase, subunit delta: soxD_1, soxD_2; sarcosine oxidase, subunit gamma: soxG-1, STHU_43240.
4. Glycine <=> L-Serine. Reaction R00945 (glyA), as in step 1 of module M00140.
5. L-Serine <=> Pyruvate. L-Serine <=> Pyruvate + Ammonia (R00220, EC 4.3.1.19). Catalysed by threonine dehydratase: STHU_08990, STHU_11740, STHU_19710, STHU_24180, STHU_38060.

GABA (gamma-Aminobutyrate) shunt (module M00027, partly present):
1. L-Glutamate <=> 4-Aminobutanoate. Reaction R00261. No gene is listed for this step.
2. 4-Aminobutanoate <=> Succinate semialdehyde. 4-Aminobutanoate + Pyruvate <=> Succinate semialdehyde + L-Alanine (R10178, EC 2.6.1.96). Catalysed by 4-aminobutyrate---pyruvate transaminase: STHU_04430, STHU_26150, STHU_28620, STHU_38920.
3. Succinate semialdehyde <=> Succinate. Succinate semialdehyde + NAD+ + H2O <=> Succinate + NADH + H+ (R00713, EC 1.2.1.16). Catalysed by succinate-semialdehyde dehydrogenase / glutarate-semialdehyde dehydrogenase: STHU_12840, gabD (STHU_17410), STHU_40340. Alternatively: Succinate semialdehyde + NADP+ + H2O <=> Succinate + NADPH + H+ (R00714, EC 1.2.1.16, 1.2.1.79). Catalysed by succinate-semialdehyde dehydrogenase / glutarate-semialdehyde dehydrogenase: STHU_12840, gabD, STHU_40340.

C10-C20 isoprenoid biosynthesis, bacteria (module M00364, partly present):
1. Dimethylallyl diphosphate + Isopentenyl diphosphate <=> Geranyl diphosphate. Dimethylallyl diphosphate + Isopentenyl diphosphate <=> Diphosphate + Geranyl diphosphate (R01658, EC 2.5.1.1). Catalysed by farnesyl diphosphate synthase: STHU_04330; geranylgeranyl diphosphate synthase, type II: STHU_03280.
2. Geranyl diphosphate + Isopentenyl diphosphate <=> trans,trans-Farnesyl diphosphate. Geranyl diphosphate + Isopentenyl diphosphate <=> Diphosphate + trans,trans-Farnesyl diphosphate (R02003, EC 2.5.1.10). Catalysed by farnesyl diphosphate synthase: STHU_04330; geranylgeranyl diphosphate synthase, type II: STHU_03280.
3. trans,trans-Farnesyl diphosphate + Isopentenyl diphosphate <=> Geranylgeranyl diphosphate. trans,trans-Farnesyl diphosphate + Isopentenyl diphosphate <=> Diphosphate + Geranylgeranyl diphosphate (R02061, EC 2.5.1.29). Catalysed by geranylgeranyl diphosphate synthase, type II: STHU_03280.

CMP-KDO biosynthesis, ribulose-5P => CMP-KDO (module M00063, partly present):
1. D-Ribulose 5-phosphate <=> D-Arabinose 5-phosphate. D-Arabinose 5-phosphate <=> D-Ribulose 5-phosphate (R01530, EC 5.3.1.13). Catalysed by arabinose-5-phosphate isomerase: STHU_00780.
2. D-Arabinose 5-phosphate <=> 3-Deoxy-D-manno-octulosonate 8-phosphate. 3-Deoxy-D-manno-octulosonate 8-phosphate + Orthophosphate <=> Phosphoenolpyruvate + D-Arabinose 5-phosphate + H2O (R03254, EC 2.5.1.55). Catalysed by 2-dehydro-3-deoxyphosphooctonate aldolase (KDO 8-P synthase): kdsA (STHU_25710).
3. 3-Deoxy-D-manno-octulosonate 8-phosphate <=> 3-Deoxy-D-manno-octulosonate. Reaction R03350. No gene is listed for this step.
4. 3-Deoxy-D-manno-octulosonate <=> CMP-3-deoxy-D-manno-octulosonate. CTP + 3-Deoxy-D-manno-octulosonate <=> Diphosphate + CMP-3-deoxy-D-manno-octulosonate (R03351, EC 2.7.7.38). Catalysed by 3-deoxy-manno-octulosonate cytidylyltransferase (CMP-KDO synthetase): kdsB (STHU_52190).

Pantothenate biosynthesis, valine/L-aspartate => pantothenate (module M00119, partly present):
1. L-Valine <=> 3-Methyl-2-oxobutanoic acid. Reaction R01214 (ilvE, STHU_15600, STHU_28300, STHU_32610, STHU_34290, ilvE2, STHU_40170, STHU_42280, STHU_47240, ilvE1), as in step 5 of module M00019.
2. 3-Methyl-2-oxobutanoic acid <=> 2-Dehydropantoate. 5,10-Methylenetetrahydrofolate + 3-Methyl-2-oxobutanoic acid + H2O <=> Tetrahydrofolate + 2-Dehydropantoate (R01226, EC 2.1.2.11). Catalysed by 3-methyl-2-oxobutanoate hydroxymethyltransferase: panB (STHU_39060).
3. 2-Dehydropantoate <=> (R)-Pantoate. (R)-Pantoate + NADP+ <=> 2-Dehydropantoate + NADPH + H+ (R02472, EC 1.1.1.169). Catalysed by 2-dehydropantoate 2-reductase: STHU_14430, STHU_15690, STHU_35080, STHU_41000, STHU_47050, STHU_49170.
4. New starting compound: L-Aspartate <=> beta-Alanine. Reaction R00489. No gene is listed for this step.
